Lysine biosynthesis in Staphylococcus aureus subsp. aureus JH1
Subsystem of 359787.11 (emmamglass/PATHGENN), a genome-scale metabolic model of Staphylococcus aureus subsp. aureus JH1. It holds 11 reactions and 17 genes.
The model file names no subsystems; reactions are grouped by the subsystem or pathway that their identifiers have in BiGG, VMH, KEGG or MetaCyc, so a group may be only a fragment of its pathway.
Identifiers like sau:SA1814 are KEGG genes, often of other species, which seem to stand in for this genome's matching genes.

- N-Succinyl-L-2,6-diaminopimelate + H2O ⇌ Succinate + LL-2,6-Diaminopimelate in the cytosol. N-Succinyl-LL-2,6-diaminoheptanedioate amidohydrolase (EC 3.5.1.18), encoded by sau:SA1814 or cml:BN424_3161 or sau:SA1572.
- N-acetyl-LL-2,6-diaminopimelate + H2O ⇌ LL-2,6-Diaminopimelate + Acetate in the cytosol. N6-Acetyl-LL-2,6-diaminoheptanedioate amidohydrolase (EC 3.5.1.47), encoded by roc:HF520_15070.
- LL-2,6-Diaminopimelate ⇌ meso-2,6-Diaminopimelate in the cytosol. LL-2,6-Diaminoheptanedioate 2-epimerase (EC 5.1.1.7), no gene assigned.
- meso-2,6-Diaminopimelate + H+ → CO2 + L-Lysine in the cytosol. DAP-decarboxylase (EC 4.1.1.20), encoded by sau:SA1232 or mdn:JT25_023180.
- ATP + meso-2,6-Diaminopimelate + UDP-N-acetylmuramoyl-L-alanyl-D-glutamate → UDP-N-acetylmuramoyl-L-alanyl-D-gamma-glutamyl-meso-2-6-diaminopimelate + ADP + Phosphate + H+ in the cytosol. Udp-N-Acetylmuramoyl-L-Alanyl-D-Glutamate:(L)-Meso-2,6-Diaminoheptanedioate Gamma-Ligase (Adp-Forming) (EC 6.3.2.13), no gene assigned.
- ATP + Ala-Ala + UDP-N-acetylmuramoyl-L-alanyl-D-gamma-glutamyl-meso-2-6-diaminopimelate ⇌ ADP + UDP-N-acetylmuramoyl-L-alanyl-D-glutamyl-6-carboxy-L-lysyl-D-alanyl- D-alanine + Phosphate + H+ in the cytosol. UDP-N-acetylmuramoyl-L-alanyl-D-glutamyl-meso-2,6-diaminopimeloyl-D-alanyl-D-alanine synthetase (EC 6.3.2.10, 6.3.2.15), encoded by hmo:HM1_1592 or sau:SA1886 or halk:CUU95_12670 or slac:SKTS_14590.
- L-2-Aminoadipate + 2-Oxoglutarate ⇌ 2-Oxoadipate + L-Glutamate in the cytosol. 2-Aminoadipic Aminotransferase (EC 2.6.1.39), encoded by dfg:B0537_08985 or cazo:G3A45_01270 or cad:Curi_c14420.
- 2-Oxoglutarate + N-acetyl-LL-2,6-diaminopimelate ⇌ L-Glutamate + L-2-Acetamido-6-oxopimelate in the cytosol. Acetyl-L,L-diaminopimelate aminotransferase (EC 2.6.1.-), encoded by sau:SA0902.
- tetrahydrodipicolinate + H2O + Acetyl-CoA ⇌ L-2-Acetamido-6-oxopimelate + CoA in the cytosol. Acetyl-CoA:L-2,3,4,5-tetrahydrodipicolinate N2-acetyltransferase (EC 2.3.1.89), encoded by sau:SA1229 or wei:EQG49_11605.
- NAD + tetrahydrodipicolinate ⇌ Dihydrodipicolinate + NADH + H+ in the cytosol. (S)-2,3,4,5-tetrahydropyridine-2,6-dicarboxylate:NAD(P)+ oxidoreductase (EC 1.3.1.26), encoded by sah:SaurJH1_1486.
- NADP + tetrahydrodipicolinate ⇌ NADPH + H+ + Dihydrodipicolinate in the cytosol. (S)-2,3,4,5-tetrahydropyridine-2,6-dicarboxylate:NAD(P)+ oxidoreductase (EC 1.3.1.26), encoded by sah:SaurJH1_1486.